999420.3 (emmamglass/ProbioticsAndWomensHealth): Exchange and demand reactions
Organism: Parabacteroides merdae CL03T12C32
47 reactions.

Boundary reactions, extracellular, both ways: K+; Cl-; Mg; Ca2+; L-Proline; Thiamin; Fe2+; L-Leucine; Trithionate; Nitrite; L-Tryptophan; Folate; BIOT; Na+; Phosphate; L-Valine; Pyridoxol; L-Histidine; L-Phenylalanine; Nicotinamide; PAN; Sulfate; L-Methionine; Mn2+; Nitrate; Co2+; L-Tyrosine; Riboflavin; Adenosine; H2O; D-fructose-6-phosphate; H+; Ubiquinol-8; L-Alanine; L-Arginine; L-Asparagine; L-Aspartate; L-Cysteine; L-Glutamine; L-Glutamate; Glycine; L-Isoleucine; L-Lysine; L-Serine; L-Threonine; D-Glucose.
Boundary reactions, cytosol, leaves the system: Biomass.